A KEGG organism pathway
Organism: Chlamydia trachomatis L1/224 (Prokaryotes > Bacteria > Chlamydiota > Chlamydia)
Projected from a reference pathway through KEGG orthologs, so not all of it need apply to this organism.

Reaction sequence 1 (genes listed for only part of it):
1) CO2 + D-Ribulose 1,5-bisphosphate => 3-Phospho-D-glycerate. Reaction R00024. No gene is listed for this step.
2) 3-Phospho-D-glycerate => 3-Phospho-D-glyceroyl phosphate. ATP + 3-Phospho-D-glycerate <=> ADP + 3-Phospho-D-glyceroyl phosphate (R01512, EC 2.7.2.3). Catalysed by phosphoglycerate kinase: L1224_00733.
3) 3-Phospho-D-glyceroyl phosphate => D-Glyceraldehyde 3-phosphate. D-Glyceraldehyde 3-phosphate + Orthophosphate + NAD+ <=> 3-Phospho-D-glyceroyl phosphate + NADH + H+ (R01061, EC 1.2.1.12). Catalysed by glyceraldehyde 3-phosphate dehydrogenase (phosphorylating): L1224_00532.
4) D-Glyceraldehyde 3-phosphate <=> Glycerone phosphate (R01015, EC 5.3.1.1). Catalysed by triosephosphate isomerase (TIM): L1224_00338.
5) D-Glyceraldehyde 3-phosphate + Glycerone phosphate => D-Fructose 1,6-bisphosphate. D-Fructose 1,6-bisphosphate <=> Glycerone phosphate + D-Glyceraldehyde 3-phosphate (R01068, EC 4.1.2.13). Catalysed by fructose-bisphosphate aldolase, class I: L1224_00218.
6) D-Fructose 1,6-bisphosphate => D-Fructose 6-phosphate. Reaction R00762. No gene is listed for this step.
7) D-Fructose 6-phosphate + D-Glyceraldehyde 3-phosphate <=> D-Erythrose 4-phosphate + D-Xylulose 5-phosphate (R01067, EC 2.2.1.1). Catalysed by transketolase: L1224_00798.
8) D-Erythrose 4-phosphate + Glycerone phosphate => Sedoheptulose 1,7-bisphosphate. Sedoheptulose 1,7-bisphosphate <=> Glycerone phosphate + D-Erythrose 4-phosphate (R01829, EC 4.1.2.13). Catalysed by fructose-bisphosphate aldolase, class I: L1224_00218.
9) From the product of step 7: D-Erythrose 4-phosphate + D-Fructose 6-phosphate => Sedoheptulose 7-phosphate + D-Glyceraldehyde 3-phosphate. Sedoheptulose 7-phosphate + D-Glyceraldehyde 3-phosphate <=> D-Erythrose 4-phosphate + D-Fructose 6-phosphate (R08575, EC 2.2.1.2). Catalysed by transaldolase: L1224_00318.
10) From the product of step 8: Sedoheptulose 1,7-bisphosphate => Sedoheptulose 7-phosphate. Reaction R01845. No gene is listed for this step.
11) Sedoheptulose 7-phosphate + D-Glyceraldehyde 3-phosphate <=> D-Ribose 5-phosphate + D-Xylulose 5-phosphate (R01641, EC 2.2.1.1). Catalysed by transketolase: L1224_00798.
12) D-Ribose 5-phosphate <=> D-Ribulose 5-phosphate (R01056, EC 5.3.1.6). Catalysed by ribose 5-phosphate isomerase A: L1224_00216.
13) From the product of step 11: D-Xylulose 5-phosphate => D-Ribulose 5-phosphate. D-Ribulose 5-phosphate <=> D-Xylulose 5-phosphate (R01529, EC 5.1.3.1). Catalysed by ribulose-phosphate 3-epimerase: L1224_00123.
14) D-Ribulose 5-phosphate => D-Ribulose 1,5-bisphosphate. Reaction R01523. No gene is listed for this step.

Further reactions:
  Oxaloacetate => (S)-Malate. (S)-Malate + NAD+ <=> Oxaloacetate + NADH + H+ (R00342, EC 1.1.1.37). Catalysed by malate dehydrogenase: L1224_00390.

The pathway described above: Carbon fixation in photosynthetic organisms - Chlamydia trachomatis L1/224
KEGG pathway ctlx00710
Class: Metabolism > Energy metabolism
